One subsystem of NP_bin_27_pep (JianfengLiu1/Biohydrogen_GEMs_iMeta), a genome-scale metabolic model of an organism or community that the file does not name: 4 reactions and 2 genes.
The model file names no subsystems; reactions are grouped by the subsystem or pathway that their identifiers have in BiGG, VMH, KEGG or MetaCyc, so a group may be only a fragment of its pathway.

1. Adenosylcobinamide-phosphate synthase, EC 6.3.1.10
   Adenosyl-cobyric acid + 1-Aminopropan-2-ol + ATP → Adenosyl cobinamide + ADP + H+ + Phosphate  (cytosol)
   Genes: NP_bin_27_GM000121
   KEGG R07302; MetaNetX MNXR95438

2. Hydroxymethylpyrimidine kinase (CTP)
   4-Amino-5-hydroxymethyl-2-methylpyrimidine + CTP → 4-Amino-2-methyl-5-phosphomethylpyrimidine + CDP + H+  (cytosol)
   Genes: NP_bin_27_GM000635
   MetaNetX MNXR143165

3. Hydroxymethylpyrimidine kinase (UTP)
   4-Amino-5-hydroxymethyl-2-methylpyrimidine + UTP → 4-Amino-2-methyl-5-phosphomethylpyrimidine + H+ + UDP  (cytosol)
   Genes: NP_bin_27_GM000635
   MetaNetX MNXR143166

4. Hydroxymethylpyrimidine kinase (GTP)
   4-Amino-5-hydroxymethyl-2-methylpyrimidine + GTP → 4-Amino-2-methyl-5-phosphomethylpyrimidine + GDP + H+  (cytosol)
   Genes: NP_bin_27_GM000635
   MetaNetX MNXR143167

Genes: NP_bin_27_GM000121, NP_bin_27_GM000635

Subsystem: Vitamins and Cofactor Biosynthesis